Gut microbiome atlas model msp_0387: Exchange and demand reactions
Organism: Firmicutes bacterium CAG:882 (metagenomic species pangenome msp_0387)
143 reactions.

Boundary reactions, boundary, both ways: Cl-; Cu2+; Mg; Ca2+; H2O; Fe2+; fe3; L-Alanine; L-Arginine; L-Asparagine; L-Aspartate; L-Cysteine; L-Glutamate; L-Glutamine; L-Histidine; L-Isoleucine; L-Leucine; L-Lysine; L-Methionine; L-Phenylalanine; L-Threonine; L-Tryptophan; L-Tyrosine; L-Valine; Glycine; L-Proline; Mn2+; Co2+; Folate; H+; Zn2+; L-Serine.
Boundary reactions, boundary, enters the system: Sulfate; Phosphate; D-Glucose; Adenosine; AMP; Deoxyadenosine; Deoxycytidine; D-Ribose; Heme; HYXN; Inosine; LACT; L-Arabinose; Maltose; Niacin; Pyridoxal; Riboflavin; Sucrose; Thymidine; Thyminose; Uracil; Uridine; PAN; D-Fructose; D-Mannose; L-Rhamnose; beta D-Galactose; Starch; Melibiose.
Boundary reactions, boundary, closed by default: NH3; Nitrite; O2; Amylotriose; BIOT; Cytidine; Cytosine; D-Alanine; Deoxyguanosine; Deoxyinosine; Deoxyuridine; D-Serine; Glycerol; GSH; Guanine; Homocysteine; L-Inositol; Ornithine; PPi; XAN; 5'-Deoxyadenosine; Calomide; Cbl; Citrate; Cys-Gly; Dulcose; Glycolaldehyde; Maltohexaose; Methanol; N-Acetyl-D-glucosamine; PM; Putrescine; Salicin; Sorbitol; Spermidine; Taurine; Thiamin; TRHL; Ursin; Adenine; Nicotinamide; 4-Hydroxybenzoate; D-Glutamate; Nitrate; N-Acetyl-D-mannosamine; Siroheme; Menaquinone 7; 2-Demethylmenaquinone 8; Menaquinone 8; Ubiquinone-8; ABEE; Neu5Ac; Nicotinamide ribonucleotide; 1,2-Diacyl-sn-glycerol dioctadecanoyl; L-Fucose; Arabinan; Linolenate; Amylose; Linoleate; Melitose; H2O2; NO; Sulfite.
Boundary reactions, boundary, leaves the system: Biomass; D-Lactate; Ethanol; Formate; L-Lactate; Propionate; CO2; Acetate; Succinate; (S,S)-2,3-Butanediol; H2S; Acetaldehyde; Choline; Acetoacetate; Formaldehyde; Fumarate; indol; Arachidonate; Isovaleric acid.